Exchange and demand reactions in Campylobacter jejuni subsp. jejuni NCTC 11168 = ATCC 700819
Subsystem of Campylobacter_jejuni_subsp._jejuni_NCTC_11168_SEED_model (yw595/SEED), a genome-scale metabolic model of Campylobacter jejuni subsp. jejuni NCTC 11168 = ATCC 700819. It holds 43 reactions.

Boundary reactions, extracellular, both ways: Mg_Mg; L-Methionine S-oxide; L-Serine; Urea; Thiamin; Na+_Na; H+; Zn2+; L-Isoleucine; Co2+; L-Leucine; L-Proline; Ca2+; H2O; O2; D-Glucose; Cu2+; Cd2+; Fumarate; Molybdate; L-Lactate; CO2; L-Methionine; Hg2+; Sulfate; Succinate; L-Asparagine; K+; L-methionine R-oxide; Spermidine; L-Aspartate; Galactose; L-Valine; Cl-; Phosphate; 2-Oxoglutarate; L-Malate; fe3; D-Methionine; Fe2+; Pb; Mn2+.
Boundary reactions, cytosol, both ways: Biomass.